One subsystem of Path2Models BMID000000140569, a genome-scale metabolic model of Synechococcus sp. (strain CC9605): 26 reactions and 29 genes.
The model assigns no subsystems; reactions are grouped by the KEGG pathway of their KEGG reaction, so a group may be only a fragment of its pathway. Arrows are two-way because the pipeline did not curate directions.

1. D-fructose-1,6-bisphosphate D-glyceraldehyde-3-phosphate-lyase (glycerone-phosphate-forming), EC 4.1.2.13
   D-fructofuranose 1,6-bisphosphate(4-) <-> D-glyceraldehyde 3-phosphate + glycerone phosphate  (intracellular)
   Genes: Syncc9605_1857 or MetaCyc_GJ7R_1900_MONOMER

2. ATP:glycerone phosphotransferase, EC 2.7.1.29
   H(+) + ADP + glycerone phosphate <-> ATP + glycerone  (intracellular)

3. D-Fructose-1,6-bisphosphate 1-phosphohydrolase, EC 3.1.3.11
   H2O + D-fructofuranose 1,6-bisphosphate(4-) <-> beta-D-fructofuranose 6-phosphate(2-) + phosphate  (intracellular)
   Genes: Syncc9605_1253 or MetaCyc_GJ7R_1289_MONOMER

4. ATP:D-fructose-6-phosphate 1-phosphotransferase, EC 2.7.1.11
   H(+) + D-fructofuranose 1,6-bisphosphate(4-) + ADP <-> ATP + beta-D-fructofuranose 6-phosphate(2-)  (intracellular)
   Genes: Syncc9605_1253

5. phosphate:oxaloacetate carboxy-lyase (adding phosphate;phosphoenolpyruvate-forming), EC 4.1.1.31
   H(+) + oxaloacetate + phosphate <-> CO(2) + H2O + phosphoenolpyruvate  (intracellular)
   Genes: Syncc9605_0396

6. pyruvate:ferredoxin 2-oxidoreductase (CoA-acetylating), EC 1.2.7.-, 1.2.7.1
   H(+) + CO(2) + reduced ferredoxin + acetyl-CoA(4-) <-> CoA + oxidized ferredoxin + pyruvate  (intracellular)
   Genes: Syncc9605_0869 or Syncc9605_0880 or Syncc9605_1190 or Syncc9605_2009

7. ATP:pyruvate,water phosphotransferase, EC 2.7.9.2
   H2O + pyruvate + ATP <-> 2 H(+) + AMP + phosphoenolpyruvate + phosphate  (intracellular)
   Genes: Syncc9605_1436

8. 2-phospho-D-glycerate hydro-lyase (phosphoenolpyruvate-forming), EC 4.2.1.11
   H2O + phosphoenolpyruvate <-> 2-phospho-D-glycerate  (intracellular)
   Genes: Syncc9605_2476 or MetaCyc_GJ7R_2535_MONOMER

9. 2-Phospho-D-glycerate 2,3-phosphomutase, EC 5.4.2.1, 5.4.2.4
   3-phospho-D-glycerate <-> 2-phospho-D-glycerate  (intracellular)
   Genes: Syncc9605_0701 or Syncc9605_2164 or MetaCyc_GJ7R_2214_MONOMER

10. ATP:(R)-glycerate 2-phosphotransferase, EC 2.7.1.165, 2.7.1.31
   H(+) + 2-phospho-D-glycerate + ADP <-> D-glycerate + ATP  (intracellular)

11. (2R)-O-phospho-3-sulfolactate sulfo-lyase, EC 4.4.1.19
   (2R)-2-O-phosphonato-3-sulfonatolactate(4-) <-> phosphoenolpyruvate + HSO(3)(-)  (intracellular)
   Genes: Syncc9605_1170 or MetaCyc_GJ7R_1206_MONOMER

12. (R)-2-phospho-3-sulfolactate phosphohydrolase, EC 3.1.3.71
   (2R)-2-O-phosphonato-3-sulfonatolactate(4-) + H2O <-> (R)-3-sulfolactate + phosphate  (intracellular)
   Genes: Syncc9605_1133 or MetaCyc_GJ7R_1168_MONOMER

13. methanol:NAD+ oxidoreductase, EC 1.1.1.244
   H(+) + NADH(2-) + formaldehyde <-> methanol + NAD(+)  (intracellular)
   Genes: Syncc9605_0181

14. Methanol:oxygen oxidereductase, EC 1.1.3.13
   hydrogen peroxide + formaldehyde <-> methanol + dioxygen  (intracellular)
   Genes: Syncc9605_0181

15. methanol:ferricytochrome-c oxidoreductase, EC 1.1.2.7
   2 H(+) + 2 ferrocytochrome c + formaldehyde <-> methanol + 2 ferricytochrome c  (intracellular)
   Genes: Syncc9605_0181

16. 3-Phospho-D-glycerate:NAD+ 2-oxidoreductase, EC 1.1.1.95
   H(+) + NADH(2-) + 3-phospho-hydroxypyruvate <-> 3-phospho-D-glycerate + NAD(+)  (intracellular)
   Genes: Syncc9605_2150 or MetaCyc_GJ7R_2199_MONOMER

17. (S)-malate:NAD+ oxidoreductase, EC 1.1.1.299, 1.1.1.37, 1.1.1.38
   H(+) + NADH(2-) + oxaloacetate <-> NAD(+) + (S)-malate  (intracellular)

18. S-(hydroxymethyl)glutathione synthase, EC 4.4.1.22
   formaldehyde + glutathione <-> S-(hydroxymethyl)glutathione(1-)  (intracellular)

19. acetyl-CoA:phosphate acetyltransferase, EC 2.3.1.8
   CoA + acetyl phosphate(2-) <-> acetyl-CoA(4-) + phosphate  (intracellular)

20. Acetate:CoA ligase (AMP-forming), EC 6.2.1.1
   diphosphate(3-) + AMP + acetyl-CoA(4-) <-> CoA + acetate + ATP  (intracellular)
   Genes: Syncc9605_1139 or MetaCyc_GJ7R_1174_MONOMER

21. ATP:acetate phosphotransferase, EC 2.7.2.1, 2.7.2.15
   acetyl phosphate(2-) + ADP <-> acetate + ATP  (intracellular)
   Genes: MetaCyc_GJ7R_2749_MONOMER

22. O-phospho-L-serine phosphohydrolase, EC 3.1.3.2, 3.1.3.26, 3.1.3.3, 3.1.3.8
   H2O + O-phospho-L-serine <-> L-serine + phosphate  (intracellular)

23. L-Serine:glyoxylate aminotransferase, EC 2.6.1.45
   L-serine + glyoxylate <-> glycine + 3-hydroxypyruvate  (intracellular)
   Genes: Syncc9605_1207 or Syncc9605_0253

24. 5,10-Methylenetetrahydrofolate:glycine hydroxymethyltransferase, EC 2.1.2.1
   (6R)-5,10-methylenetetrahydrofolate + H2O + glycine <-> L-serine + (6S)-5,6,7,8-tetrahydrofolate  (intracellular)
   Genes: Syncc9605_0253 or Syncc9605_2594 or MetaCyc_GJ7R_259_MONOMER

25. 5,10-methylenetetrahydromethanopterin:glycine hydroxymethyltransferase, EC 2.1.2.-, 2.1.2.1
   H2O + glycine + 5,10-methylenetetrahydromethanopterin(3-) <-> L-serine + 5,6,7,8-tetrahydromethanopterin(3-)  (intracellular)
   Genes: Syncc9605_0253

26. 3-Phosphoserine:2-oxoglutarate aminotransferase, EC 2.6.1.52
   2-oxoglutarate + O-phospho-L-serine <-> 3-phospho-hydroxypyruvate + L-glutamate  (intracellular)

Subsystem: Methane metabolism